One subsystem of Skeletal Muscle ['T1(81436)'] (ACabbia/tissueModels-distance), a genome-scale metabolic model of an organism or community that the file does not name: 3 reactions.
The model file names no subsystems; reactions are grouped by the subsystem or pathway that their identifiers have in BiGG, VMH, KEGG or MetaCyc, so a group may be only a fragment of its pathway.

- fatty acyl-CoA <-> 4 H+ + palmitoyl-CoA(4-) in the mitochondrion. R group to palmitate conversion, no gene assigned.
- FADH2(2-) [mitochondrion] + 4 H+ [mitochondrion] + (E)-hexadec-2-enoyl-CoA(4-) [cytoplasm] -> fatty acyl-CoA [cytoplasm] + FAD [mitochondrion]. R group artificial flux (C16:1), no gene assigned.
- fatty acyl-CoA <-> 4 H+ + palmitoyl-CoA(4-) in the cytoplasm. R group to palmitate conversion, no gene assigned.

Subsystem: R Group Synthesis